Pseudomonas_putida_GB-1_SEED_model (yw595/SEED): Mevalonate Branch of Isoprenoid Biosynthesis
Organism: Pseudomonas putida
9 reactions and 7 genes.

1. 1-Deoxy-D-xylulose-5-phosphate pyruvate-lyase (carboxylating) (rxn03909), EC 2.2.1.7
   Pyruvate + H+ + Glyceraldehyde3-phosphate → CO2 + 1-deoxy-D-xylulose5-phosphate  (cytosol)
   Genes: peg.567

2. 1-Deoxy-D-xylulose-5-phosphate isomeroreductase (rxn03958), EC 1.1.1.267
   NADP + 2-C-methyl-D-erythritol4-phosphate ⇌ NADPH + H+ + 1-deoxy-D-xylulose5-phosphate  (cytosol)
   Genes: peg.1144

3. isopentenyl-diphosphate:NAD(P)+ oxidoreductase (rxn04113), EC 1.17.1.2
   NADPH + H+ + 1-Hydroxy-2-methyl-2-butenyl 4-diphosphate → H2O + NADP + Isopentenyldiphosphate  (cytosol)
   Genes: peg.647

4. di-trans,poly-cis-Decaprenyl-diphosphate:isopentenyl-diphosphate (rxn04308), EC 2.5.1.31
   7 Isopentenyldiphosphate + trans,trans,cis-Geranylgeranyl diphosphate → 7 PPi + Bactoprenyl diphosphate  (cytosol)
   Genes: peg.1142

5. Farnesyl diphosphate:Isopentenyl diphosphate farnesyl transferase (rxn03843), EC 2.5.1.-
   Isopentenyldiphosphate + Farnesyldiphosphate → PPi + trans,trans,cis-Geranylgeranyl diphosphate  (cytosol)
   Genes: peg.1142

6. dimethyallyl diphosphate:NADP+ oxidoreductase (rxn04996), EC 1.17.1.2
   NADPH + H+ + 1-Hydroxy-2-methyl-2-butenyl 4-diphosphate → H2O + NADP + DMAPP  (cytosol)
   Genes: peg.647

7. CTP: 2-C-Methyl-D-erythritol 4-phosphate cytidylyltransferase (rxn03907), EC 2.7.7.60
   CTP + 2-C-methyl-D-erythritol4-phosphate ⇌ PPi + 4--cytidine5-diphospho-2-C-methyl-D-erythritol  (cytosol)
   Genes: peg.1160

8. ATP: 4-(Cytidine 5'-diphospho)-2-C-methyl-D-erythritol (rxn03908), EC 2.7.1.148
   ATP + 4--cytidine5-diphospho-2-C-methyl-D-erythritol ⇌ ADP + 2-phospho-4--cytidine5-diphospho-2-C-methyl-D-erythritol  (cytosol)
   Genes: peg.761

9. 2-Phospho-4-(cytidine 5'-diphospho)-2-C-methyl-D-erythritol (rxn03910), EC 4.6.1.12
   2-phospho-4--cytidine5-diphospho-2-C-methyl-D-erythritol ⇌ CMP + 2-C-methyl-D-erythritol2-4-cyclodiphosphate  (cytosol)
   Genes: peg.1164

Genes: peg.1164, peg.567, peg.761, peg.1142, peg.647, peg.1144, peg.1160